Organism: Homo sapiens
Category: Metabolic

Description
A triglyceride (TG, triacylglycerol, TAG, or triacylglyceride) is an ester derived from glycerol and three fatty acids. Triglycerides are the main constituents of body fat in humans and other animals, as well as vegetable fat. They are also present in the blood to enable the bidirectional transference of adipose fat and blood glucose from the liver, and are a major component of human skin oils. (Wikipedia) De novo biosynthesis of triglycerides is also known as the phosphatidic acid pathway, and it is mainly associated with the liver and adipose tissue. All membrane-localized enzymes are coloured dark green in the image. First, dihydroxyacetone phosphate (or glycerone phosphate) from glycolysis is used by the cytosolic enzyme glycerol-3-phosphate dehydrogenase [NAD(+)] to synthesize sn-glycerol 3-phosphate. Second, the mitochondrial outer membrane enzyme glycerol-3-phosphate acyltransferase esterifies an acyl-group to the sn-1 position of sn-glycerol 3-phosphate to form 1-acyl-sn-glycerol 3-phosphate (lysophosphatidic acid or LPA). The next three steps are localized to the endoplasmic reticulum membrane. The enzyme 1-acyl-sn-glycerol-3-phosphate acyltransferase converts LPA into phosphatidic acid (1,2-diacyl-sn-glycerol 3-phosphate) by esterifying an acyl-group to the sn-2 position of the glycerol backbone. Next, magnesium-dependent phosphatidate phosphatase catalyzes the conversion of phosphatidic acid into diacylglycerol. Last, the enzyme diacylglycerol O-acyltransferase synthesizes triacylglycerol from diacylglycerol and a fatty acyl-CoA.

Reactions and transport
1. NADH + Dihydroxyacetone phosphate + Hydrogen Ion => NAD + Glycerol 3-phosphate; catalysed by Glycerol-3-phosphate dehydrogenase [NAD(+)], cytoplasmic (GPD1)
2. Glycerol 3-phosphate + Erucoyl-CoA => Coenzyme A + LPA(22:1(13Z)/0:0); catalysed by Glycerol-3-phosphate acyltransferase 1, mitochondrial (GPAM)
3. LPA(22:1(13Z)/0:0) + Stearoyl-CoA => Coenzyme A + PA(22:1(13Z)/18:0); catalysed by 1-acyl-sn-glycerol-3-phosphate acyltransferase alpha (AGPAT1)
4. Water + PA(22:1(13Z)/18:0) => DG(22:1(13Z)/18:0/0:0) + Phosphate; catalysed by Phosphatidate phosphatase LPIN1 (LPIN1)
5. DG(22:1(13Z)/18:0/0:0) + Adrenoyl-CoA => Coenzyme A + TG(22:1(13Z)/18:0/22:4(7Z,10Z,13Z,16Z)); catalysed by Diacylglycerol O-acyltransferase 1 (DGAT1)

Linked pathways
Glycolysis via Dihydroxyacetone phosphate

Proteins
Glycerol-3-phosphate acyltransferase 1, mitochondrial (GPAM, Q9HCL2); Glycerol-3-phosphate dehydrogenase [NAD(+)], cytoplasmic (GPD1, P21695); 1-acyl-sn-glycerol-3-phosphate acyltransferase alpha (AGPAT1, Q99943); Diacylglycerol O-acyltransferase 1 (DGAT1, O75907); Phosphatidate phosphatase LPIN1 (LPIN1, Q14693)

Metabolites
Adrenoyl-CoA; Coenzyme A; DG(22:1(13Z)/18:0/0:0); Dihydroxyacetone phosphate; Erucoyl-CoA; Glycerol 3-phosphate; Hydrogen Ion; LPA(22:1(13Z)/0:0); NAD; NADH; PA(22:1(13Z)/18:0); Phosphate; Stearoyl-CoA; TG(22:1(13Z)/18:0/22:4(7Z,10Z,13Z,16Z)); Water

References
PMID 18238778, PMID 21873652, PMID 16214399, PMID 8944226, PMID 24549054, PMID 7772607, PMID 14702039, PMID 17974005

Pathway: De Novo Triacylglycerol Biosynthesis TG(22:1(13Z)/18:0/22:4(7Z,10Z,13Z,16Z)) (SMP0023447, PW024322)